Reactions with no subsystem in Achromobacter xylosoxidans (strain A8) (part 1 of 7)
Subsystem of Path2Models BMID000000141388, a genome-scale metabolic model of Achromobacter xylosoxidans (strain A8). It holds 916 reactions and 1013 genes.

1. Cystathionine L-homocysteine-lyase (deaminating), EC 4.4.1.8
   H2O + cystathionine ⇌ homocysteine zwitterion + NH4(+) + pyruvate  (intracellular)
   Genes: AXYL_00123 or AXYL_03026 or AXYL_05811

2. MNXR24109_i, EC 3.5.4.-
   H2O + [tRNAArg2]-adenosine34 ⇌ NH4(+) + [tRNAArg2]-inosine34  (intracellular)
   Genes: MetaCyc_GJUB_3440_MONOMER

3. Monocarboxylic acid amide amidohydrolase, EC 3.5.1.4
   H2O + monocarboxylic acid amide ⇌ H(+) + NH4(+) + fatty acid anion  (intracellular)
   Genes: MetaCyc_GJUB_23_MONOMER or MetaCyc_GJUB_137_MONOMER or MetaCyc_GJUB_561_MONOMER or MetaCyc_GJUB_1999_MONOMER or MetaCyc_GJUB_2418_MONOMER or MetaCyc_GJUB_2495_MONOMER or MetaCyc_GJUB_2605_MONOMER or MetaCyc_GJUB_2634_MONOMER or MetaCyc_GJUB_2851_MONOMER or MetaCyc_GJUB_3137_MONOMER or MetaCyc_GJUB_3165_MONOMER or MetaCyc_GJUB_3385_MONOMER or MetaCyc_GJUB_3679_MONOMER or MetaCyc_GJUB_4093_MONOMER or MetaCyc_GJUB_5631_MONOMER or MetaCyc_GJUB_6242_MONOMER or MetaCyc_GJUB_358_MONOMER

4. Carboxylic-ester hydrolase, EC 3.1.1.1
   H(+) + fatty acid anion + a primary alcohol ⇌ carboxylic ester + H2O  (intracellular)
   Genes: MetaCyc_GJUB_3518_MONOMER or MetaCyc_GJUB_4280_MONOMER or MetaCyc_GJUB_652_MONOMER

5. Acyl phosphate phosphohydrolase, EC 3.6.1.7
   H(+) + fatty acid anion + phosphate ⇌ acyl monophosphate + H2O  (intracellular)
   Genes: MetaCyc_GJUB_37_MONOMER

6. N-Acyl-D-glutamate amidohydrolase, EC 3.5.1.82
   H2O + N-acyl-D-glutamates(2-) ⇌ D-glutamate + fatty acid anion  (intracellular)
   Genes: MetaCyc_GJUB_4196_MONOMER

7. aldehyde:NADP+ oxidoreductase, EC 1.2.1.4, 1.2.1.5
   H2O + aldehyde + NADP(+) ⇌ 2 H(+) + NADPH + fatty acid anion  (intracellular)
   Genes: MetaCyc_GJUB_2611_MONOMER or MetaCyc_GJUB_4153_MONOMER or MetaCyc_GJUB_4716_MONOMER or MetaCyc_GJUB_5412_MONOMER or MetaCyc_GJUB_5474_MONOMER or MetaCyc_GJUB_6097_MONOMER or MetaCyc_GJUB_6483_MONOMER

8. N-Acyl-L-aspartate amidohydrolase, EC 3.5.1.15
   H2O + N-acyl-L-aspartic acid ⇌ L-aspartate(1-) + fatty acid anion  (intracellular)
   Genes: MetaCyc_GJUB_394_MONOMER or MetaCyc_GJUB_463_MONOMER or MetaCyc_GJUB_694_MONOMER or MetaCyc_GJUB_1562_MONOMER or MetaCyc_GJUB_2299_MONOMER or MetaCyc_GJUB_4879_MONOMER

9. N-Acyl-D-amino acid amidohydrolase, EC 3.5.1.81
   H2O + a N-acyl-D-amino acid ⇌ fatty acid anion + a D-amino acid  (intracellular)
   Genes: MetaCyc_GJUB_1207_MONOMER or MetaCyc_GJUB_1306_MONOMER

10. N-Acyl-D-aspartate amidohydrolase, EC 3.5.1.83
   H2O + N-acyl-D-aspartic acid ⇌ fatty acid anion + D-aspartate(1-)  (intracellular)
   Genes: MetaCyc_GJUB_3308_MONOMER

11. MNXR63220_i, EC 1.2.1.3
   H2O + fatty aldehyde + NAD(+) ⇌ H(+) + NADH(2-) + fatty acid anion  (intracellular)
   Genes: MetaCyc_GJUB_303_MONOMER or MetaCyc_GJUB_335_MONOMER or MetaCyc_GJUB_4212_MONOMER or MetaCyc_GJUB_4728_MONOMER or MetaCyc_GJUB_4965_MONOMER

12. 2-Propyn-1-al:NAD+ oxidoreductase, EC 1.2.1.3
   H2O + prop-2-ynal + NAD(+) ⇌ 2 H(+) + NADH(2-) + propynoate  (intracellular)
   Genes: AXYL_00303 or AXYL_00335 or AXYL_02611 or AXYL_04728 or AXYL_06097

13. pyruvate:NAD+ 2-oxidoreductase (CoA-acetylating), EC 1.2.1.-, 1.2.1.51, 1.2.4.1, 1.8.1.4, 2.3.1.12
   CoA + pyruvate + NAD(+) ⇌ NADH(2-) + CO(2) + acetyl-CoA(4-)  (intracellular)
   Genes: AXYL_01408 or AXYL_01638 or AXYL_01647 or AXYL_02392 or AXYL_02632 or AXYL_02721 or AXYL_02722 or AXYL_02723 or AXYL_03404 or AXYL_04890 or AXYL_04898 or AXYL_04900 or AXYL_04901 or AXYL_05934 or AXYL_05935 or MetaCyc_GJUB_2721_MONOMER

14. Acetyl-CoA:carbon-dioxide ligase (ADP-forming), EC 6.4.1.2
   acetyl-CoA(4-) + Carboxybiotin-carboxyl-carrier protein ⇌ malonyl-CoA(5-) + Holo-[carboxylase]  (intracellular)
   Genes: AXYL_00624 or AXYL_00625 or AXYL_01528 or AXYL_04538 or AXYL_04916

15. biotin-carboxyl-carrier-protein:carbon-dioxide ligase (ADP-forming), EC 6.3.4.14
   ATP + bicarbonate + Holo-[carboxylase] ⇌ Carboxybiotin-carboxyl-carrier protein + ADP + phosphate  (intracellular)
   Genes: AXYL_00625 or AXYL_04916 or AXYL_00624 or AXYL_01528 or AXYL_04538

16. Tetrahydrosarcinapterin + Acetyl-CoA <=> 5-Methyl-H4SPT + CoA + CO, EC 2.3.1.-
   5,6,7,8-tetrahydrosarcinapterin + acetyl-CoA(4-) ⇌ 5-methyltetrahydrosarcinapterin(4-) + CoA + carbon monoxide(1+)  (intracellular)
   Genes: AXYL_02473 or AXYL_02474 or AXYL_02475

17. MNXR1597_i, EC 2.3.1.57, 2.6.1.29
   H(+) + CoA + N(1)-acetylsperminium(3+) ⇌ acetyl-CoA(4-) + spermine(4+)  (intracellular)
   Genes: MetaCyc_GJUB_2617_MONOMER

18. MNXR20296_i, EC 2.3.1.57
   H(+) + CoA + Aliphatic-N-Acetyl-Diamines ⇌ an aliphatic α,ω-diamine + acetyl-CoA(4-)  (intracellular)
   Genes: MetaCyc_GJUB_2617_MONOMER

19. MNXR4886_i, EC 2.3.1.57
   H(+) + CoA + N(1)-acetylspermidine ⇌ spermidine(3+) + acetyl-CoA(4-)  (intracellular)

20. MNXR61995_i, EC 2.3.1.16
   CoA + 3-oxo-fatty acyl-CoA(4-) ⇌ acetyl-CoA(4-) + a 2,3,4-saturated fatty acyl CoA  (intracellular)
   Genes: MetaCyc_GJUB_6584_MONOMER or MetaCyc_GJUB_4136_MONOMER or MetaCyc_GJUB_2564_MONOMER

21. MNXR61858_i, EC 6.2.1.3
   diphosphate(3-) + AMP + a 2,3,4-saturated fatty acyl CoA ⇌ CoA + ATP + a 2,3,4-saturated fatty acid  (intracellular)
   Genes: MetaCyc_GJUB_813_MONOMER or MetaCyc_GJUB_2583_MONOMER

22. MNXR64144_i, EC 1.2.1.-
   H2O + fatty aldehyde + NAD(+) ⇌ 2 H(+) + NADH(2-) + a 2,3,4-saturated fatty acid  (intracellular)
   Genes: MetaCyc_GJUB_303_MONOMER or MetaCyc_GJUB_335_MONOMER or MetaCyc_GJUB_4212_MONOMER or MetaCyc_GJUB_4728_MONOMER or MetaCyc_GJUB_4965_MONOMER

23. 2-Oxoglutarate dehydrogenase complex, EC 1.2.1.52, 1.2.4.2, 1.8.1.4, 2.3.1.61
   CoA + 2-oxoglutarate + NAD(+) ⇌ NADH(2-) + CO(2) + succinyl-CoA(5-)  (intracellular)
   Genes: AXYL_01645 or AXYL_01646 or AXYL_01647 or AXYL_02632 or AXYL_02723 or AXYL_03404 or AXYL_04890 or AXYL_05935

24. 3-methyl-2-oxobutanoate:[dihydrolipoyllysine-residue (2-methylpropanoyl)transferase] lipoyllysine 2-oxidoreductase (decarboxylating, acceptor-2-methylpropanoylating), EC 1.2.4.4
   H(+) + 3-methyl-2-oxobutanoate + Enzyme N6-(lipoyl)lysine ⇌ CO(2) + [Dihydrolipoyllysine-residue (2-methylpropanoyl)transferase] S-(2-methylpropanoyl)dihydrolipoyllysine  (intracellular)
   Genes: AXYL_01406 or AXYL_02629 or AXYL_02630 or AXYL_05932

25. (S)-3-Methyl-2-oxopentanoate:[dihydrolipoyllysine-residue (2-methylpropanoyl)transferase] lipoyllysine 2-oxidoreductase (decarboxylating, acceptor-2-methylpropanoylating), EC 1.2.4.4
   H(+) + (S)-3-methyl-2-oxovalerate + Enzyme N6-(lipoyl)lysine ⇌ CO(2) + [Dihydrolipoyllysine-residue (2-methylpropanoyl)transferase] S-(2-methylbutanoyl)dihydrolipoyllysine  (intracellular)
   Genes: AXYL_01406 or AXYL_02629 or AXYL_02630 or AXYL_05932

26. 4-methyl-2-oxopentanoate:[dihydrolipoyllysine-residue (2-methylpropanoyl)transferase] lipoyllysine 2-oxidoreductase (decarboxylating, acceptor-2-methylpropanoylating), EC 1.2.4.4
   H(+) + 4-methyl-2-oxopentanoate + Enzyme N6-(lipoyl)lysine ⇌ CO(2) + [Dihydrolipoyllysine-residue (2-methylpropanoyl)transferase] S-(3-methylbutanoyl)dihydrolipoyllysine  (intracellular)
   Genes: AXYL_01406 or AXYL_02629 or AXYL_02630 or AXYL_05932

27. 2-oxoglutarate:[dihydrolipoyllysine-residue succinyltransferase]-lipoyllysine 2-oxidoreductase (decarboxylating, acceptor-succinylating), EC 1.2.4.2
   2 H(+) + 2-oxoglutarate + Enzyme N6-(lipoyl)lysine ⇌ CO(2) + [Dihydrolipoyllysine-residue succinyltransferase] S-succinyldihydrolipoyllysine  (intracellular)
   Genes: AXYL_01645 or AXYL_01646 or AXYL_01647 or AXYL_02632 or AXYL_02723 or AXYL_03404 or AXYL_04890 or AXYL_05935

28. R09094
   H(+) + formate ⇌ CO(2) + H2  (intracellular)
   Genes: AXYL_00318 or AXYL_00319 or AXYL_00320 or AXYL_00321 or AXYL_05189 or AXYL_05190 or AXYL_05191 or AXYL_05193

29. RXN-13158.c, EC 1.1.1.85
   NAD(+) + (2R,3S)-3-isopropylmalate(2-) ⇌ NADH(2-) + CO(2) + 4-methyl-2-oxopentanoate  (intracellular)
   Genes: AXYL_02236 or AXYL_03894 or MetaCyc_GJUB_2236_MONOMER or MetaCyc_GJUB_3894_MONOMER

30. MNXR61998_i, EC 1.2.4.4
   H(+) + 4-methyl-2-oxopentanoate + an [apo BCAA dehydrogenase E2 protein] N6-lipoyl-L-lysine ⇌ a [apo BCAA dehydrogenase E2 protein] N6-S-[3-methylbutanoyl]dihydrolipoyl-L-lysine + CO(2)  (intracellular)
   Genes: MetaCyc_GJUB_2629_MONOMER or MetaCyc_GJUB_2630_MONOMER

31. MNXR61993_i, EC 2.3.1.168
   a [apo BCAA dehydrogenase E2 protein] N6-S-[3-methylbutanoyl]dihydrolipoyl-L-lysine + CoA ⇌ an [apo BCAA dehydrogenase E2 protein] N6-dihydrolipoyl-L-lysine + isovaleryl-CoA  (intracellular)
   Genes: MetaCyc_GJUB_2631_MONOMER

32. MNXR37192_i, EC 2.3.1.168
   2-methylbutanoyl-CoA + an [apo BCAA dehydrogenase E2 protein] N6-dihydrolipoyl-L-lysine ⇌ [lipoamide acyltransferase] N6-S-[2-methylbutanoyl]dihydrolipoyl-L-lysine + CoA  (intracellular)
   Genes: MetaCyc_GJUB_2631_MONOMER

33. MNXR20554_i, EC 1.2.4.4
   (S)-3-methyl-2-oxovalerate + an [apo BCAA dehydrogenase E2 protein] N6-lipoyl-L-lysine ⇌ [lipoamide acyltransferase] N6-S-[2-methylbutanoyl]dihydrolipoyl-L-lysine + CO(2)  (intracellular)
   Genes: MetaCyc_GJUB_2629_MONOMER or MetaCyc_GJUB_2630_MONOMER

34. 1-Carboxyvinyl carboxyphosphonate phosphorylmutase (decarboxylating), EC 2.7.8.23
   H(+) + 1-carboxylatovinyl carboxylatophosphonate(3-) ⇌ CO(2) + 3-[hydroxy(oxido)phosphoranyl]pyruvate(2-)  (intracellular)
   Genes: MetaCyc_GJUB_2699_MONOMER

35. R03758, EC 1.1.1.103
   2 H(+) + L-2-amino-3-oxobutanoate ⇌ ammonioacetone + CO(2)  (intracellular)

36. MNXR61480_i, EC 1.2.7.3
   CO(2) + 2 reduced ferredoxin + succinyl-CoA ⇌ CoA + 2 oxidized ferredoxin + 2-oxoglutarate  (intracellular)

37. L-glutamate:ferredoxin oxidoreductase (deaminating), EC 1.4.7.1
   3 H(+) + NH4(+) + 2 reduced ferredoxin + 2-oxoglutarate ⇌ 2 oxidized ferredoxin + H2O + L-glutamate  (intracellular)
   Genes: MetaCyc_GJUB_1946_MONOMER or MetaCyc_GJUB_207_MONOMER

38. hydrogen:ferredoxin oxidoreductase, EC 1.12.7.2, 1.12.99.-
   2 H(+) + reduced ferredoxin ⇌ oxidized ferredoxin + H2  (intracellular)

39. plastocyanin:ferredoxin oxidoreductase (light-dependent), EC 1.97.1.12
   reduced ferredoxin + an oxidized plastocyanin ⇌ oxidized ferredoxin + hnu + a reduced plastocyanin  (intracellular)

40. MNXR26753_i, EC 1.10.3.9
   2 plastoquinol-9 + dioxygen ⇌ 2 plastoquinone-9 + 2 H2O + 4 hnu  (intracellular)

41. Plastoquinol:oxidized-plastocyanin oxidoreductase, EC 1.10.9.1, 1.10.99.1
   2 H(+) + plastoquinol-9 + 2 an oxidized plastocyanin ⇌ 4 H(+) + plastoquinone-9 + 2 a reduced plastocyanin  (intracellular)

42. MNXR62581_i, EC 1.6.5.2
   H(+) + plastoquinone-9 + NADPH ⇌ plastoquinol-9 + NADP(+)  (intracellular)
   Genes: MetaCyc_GJUB_1260_MONOMER or MetaCyc_GJUB_1278_MONOMER or MetaCyc_GJUB_4868_MONOMER

43. MNXR20699_i, EC 1.7.3.-
   nitrite + NADP(+) + 1-mononitroglycerol ⇌ NADPH + 1,3-dinitroglycerol  (intracellular)
   Genes: MetaCyc_GJUB_3504_MONOMER

44. MNXR20698_i, EC 1.7.3.-
   nitrite + NADP(+) + 1,3-dinitroglycerol ⇌ nitroglycerin + NADPH  (intracellular)
   Genes: MetaCyc_GJUB_3504_MONOMER

45. MNXR20700_i, EC 1.7.3.-
   nitrite + NADP(+) + 1,2-dinitroglycerol ⇌ nitroglycerin + NADPH  (intracellular)
   Genes: MetaCyc_GJUB_3504_MONOMER

46. MNXR20701_i, EC 1.7.3.-
   H(+) + NADPH + 2 1,2-dinitroglycerol ⇌ 2 nitrite + 2-mononitroglycerol + NADP(+) + 1-mononitroglycerol  (intracellular)
   Genes: MetaCyc_GJUB_3504_MONOMER

47. protein-dithiol:NADP+ oxidoreductase, EC 1.8.1.8
   H(+) + [protein]-disulfide + NADPH ⇌ [protein]-dithiol + NADP(+)  (intracellular)
   Genes: MetaCyc_GJUB_2133_MONOMER or MetaCyc_GJUB_3151_MONOMER or MetaCyc_GJUB_3421_MONOMER or MetaCyc_GJUB_6417_MONOMER

48. MNXR62989_i, EC 1.1.1.100
   H(+) + NADPH + 3-oxo-docosapentaenoyl-CoA ⇌ NADP(+) + 3-hydroxy-docosapentaenoyl-CoA  (intracellular)
   Genes: MetaCyc_GJUB_259_MONOMER or MetaCyc_GJUB_1547_MONOMER or MetaCyc_GJUB_1697_MONOMER or MetaCyc_GJUB_1887_MONOMER or MetaCyc_GJUB_2346_MONOMER or MetaCyc_GJUB_3000_MONOMER or MetaCyc_GJUB_3433_MONOMER or MetaCyc_GJUB_4943_MONOMER or MetaCyc_GJUB_5472_MONOMER or MetaCyc_GJUB_6414_MONOMER

49. MNXR21506_i, EC 1.1.1.100
   H(+) + a 3-oxo-glutaryl-[acp] methyl ester + NADPH ⇌ a 3R-hydroxyglutaryl-[acp] methyl ester + NADP(+)  (intracellular)
   Genes: MetaCyc_GJUB_259_MONOMER or MetaCyc_GJUB_1547_MONOMER or MetaCyc_GJUB_1697_MONOMER or MetaCyc_GJUB_1887_MONOMER or MetaCyc_GJUB_2346_MONOMER or MetaCyc_GJUB_3000_MONOMER or MetaCyc_GJUB_3433_MONOMER or MetaCyc_GJUB_4943_MONOMER or MetaCyc_GJUB_5472_MONOMER or MetaCyc_GJUB_6414_MONOMER

50. MNXR21507_i, EC 4.2.1.59
   a 3R-hydroxyglutaryl-[acp] methyl ester ⇌ an enoylglutaryl-[acp] methyl ester + H2O  (intracellular)

51. MNXR21508_i, EC 1.3.1.10
   H(+) + an enoylglutaryl-[acp] methyl ester + NADPH ⇌ a glutaryl-[acp] methyl ester + NADP(+)  (intracellular)

52. MNXR37413_i, EC 2.3.1.41
   a 3-oxo-pimelyl-[acp] methyl ester + CO(2) + holo-[acyl-carrier protein] ⇌ a glutaryl-[acp] methyl ester + a malonyl-[acp]  (intracellular)
   Genes: MetaCyc_GJUB_1549_MONOMER

53. MNXR64084_i, EC 2.3.1.41
   a cis-delta15-C34:1-[acp] + a malonyl-[acp] ⇌ a cis-delta17-3-oxo-C36:1-[acp] + CO(2) + holo-[acyl-carrier protein]  (intracellular)
   Genes: MetaCyc_GJUB_1549_MONOMER

54. MNXR64086_i, EC 1.1.1.100
   H(+) + a cis-delta17-3-oxo-C36:1-[acp] + NADPH ⇌ a cis-delta17-3-hydroxyC36:1-[acp] + NADP(+)  (intracellular)

55. MNXR19616_i, EC 1.1.1.100
   H(+) + NADPH + a 3-oxoacyl-[acp] ⇌ NADP(+) + a (3R)-3-hydroxyacyl-[acyl-carrier protein]  (intracellular)
   Genes: MetaCyc_GJUB_259_MONOMER or MetaCyc_GJUB_1547_MONOMER or MetaCyc_GJUB_1697_MONOMER or MetaCyc_GJUB_1887_MONOMER or MetaCyc_GJUB_2346_MONOMER or MetaCyc_GJUB_3000_MONOMER or MetaCyc_GJUB_3433_MONOMER or MetaCyc_GJUB_4943_MONOMER or MetaCyc_GJUB_5472_MONOMER or MetaCyc_GJUB_6414_MONOMER

56. MNXR19611_i, EC 4.2.1.59
   H2O + a trans-2-enoyl-[acyl-carrier protein] ⇌ a (3R)-3-hydroxyacyl-[acyl-carrier protein]  (intracellular)
   Genes: MetaCyc_GJUB_2812_MONOMER

57. MNXR23888_i, EC 1.1.1.100
   H(+) + a 3-oxo-petroslinoyl-[acp] + NADPH ⇌ a (R)-3-hydroxypetroselinoyl-[acp] + NADP(+)  (intracellular)

58. MNXR23889_i, EC 4.2.1.-
   a petrosel-2-enoyl-[acp] + H2O ⇌ a (R)-3-hydroxypetroselinoyl-[acp]  (intracellular)

59. MNXR64039_i, EC 1.1.1.100
   H(+) + a cis-delta13-3-oxo-C32:1-[acp] + NADPH ⇌ a cis-delta13-3-hydroxyC32:1-[acp] + NADP(+)  (intracellular)

60. MNXR64051_i, EC 1.1.1.100
   H(+) + a cis-delta15-3-oxo-C34:1-[acp] + NADPH ⇌ a cis-delta15-3-hydroxyC34:1-[acp] + NADP(+)  (intracellular)

61. MNXR64059_i, EC 1.1.1.100
   H(+) + a cis,cis-delta19,37-3-oxo-C56:2-[acp] + NADPH ⇌ a cis,cis-delta19,37-3-hydroxy-C56:2-[acp] + NADP(+)  (intracellular)
   Genes: MetaCyc_GJUB_259_MONOMER or MetaCyc_GJUB_1547_MONOMER or MetaCyc_GJUB_1697_MONOMER or MetaCyc_GJUB_1887_MONOMER or MetaCyc_GJUB_2346_MONOMER or MetaCyc_GJUB_3000_MONOMER or MetaCyc_GJUB_3433_MONOMER or MetaCyc_GJUB_4943_MONOMER or MetaCyc_GJUB_5472_MONOMER or MetaCyc_GJUB_6414_MONOMER

62. MNXR64065_i, EC 1.1.1.100
   H(+) + a cis,cis-delta15,27-3-oxo-C46:2-[acp] + NADPH ⇌ a cis,cis-delta15,27-3-hydroxyC46:2-[acp] + NADP(+)  (intracellular)
   Genes: MetaCyc_GJUB_259_MONOMER or MetaCyc_GJUB_1547_MONOMER or MetaCyc_GJUB_1697_MONOMER or MetaCyc_GJUB_1887_MONOMER or MetaCyc_GJUB_2346_MONOMER or MetaCyc_GJUB_3000_MONOMER or MetaCyc_GJUB_3433_MONOMER or MetaCyc_GJUB_4943_MONOMER or MetaCyc_GJUB_5472_MONOMER or MetaCyc_GJUB_6414_MONOMER

63. MNXR64073_i, EC 1.1.1.100
   H(+) + a cis,cis-delta9,27-3-oxo-C46:2-[acp] + NADPH ⇌ a cis,cis-delta9,27-3-hydroxyC46:2-[acp] + NADP(+)  (intracellular)
   Genes: MetaCyc_GJUB_259_MONOMER or MetaCyc_GJUB_1547_MONOMER or MetaCyc_GJUB_1697_MONOMER or MetaCyc_GJUB_1887_MONOMER or MetaCyc_GJUB_2346_MONOMER or MetaCyc_GJUB_3000_MONOMER or MetaCyc_GJUB_3433_MONOMER or MetaCyc_GJUB_4943_MONOMER or MetaCyc_GJUB_5472_MONOMER or MetaCyc_GJUB_6414_MONOMER

64. MNXR64052_i, EC 1.1.1.100
   H(+) + a cis-delta7-3-oxo-C26:1-[acp] + NADPH ⇌ a cis-delta7-3-hydroxyC26:1-[acp] + NADP(+)  (intracellular)

65. MNXR23878_i, EC 1.1.1.100
   H(+) + NADPH + a 3-oxo-myristoyl-[acp] ⇌ NADP(+) + an (3R)-3-hydroxymyristoyl-[acp]  (intracellular)

66. MNXR38093_i, EC 2.3.1.191
   H(+) + UDP-2,3-bis(3-hydroxytetradecanoyl)-D-glucosamine(2-) + holo-[acyl-carrier protein] ⇌ UDP-3-O-[(3R)-3-hydroxytetradecanoyl]-D-glucosamine(1-) + an (3R)-3-hydroxymyristoyl-[acp]  (intracellular)
   Genes: MetaCyc_GJUB_2811_MONOMER

67. MNXR23879_i, EC 4.2.1.59
   H2O + a trans tetradec-2-enoyl-[acp] ⇌ an (3R)-3-hydroxymyristoyl-[acp]  (intracellular)

68. MNXR38095_i, EC 2.3.1.129
   UDP-N-acetyl-alpha-D-glucosamine(2-) + an (3R)-3-hydroxymyristoyl-[acp] ⇌ UDP-3-O-[(3R)-3-hydroxytetradecanoyl]-N-acetyl-alpha-D-glucosamine + holo-[acyl-carrier protein]  (intracellular)
   Genes: MetaCyc_GJUB_2813_MONOMER

69. MNXR37768_i, EC 2.8.1.3
   H(+) + HSO(3)(-) + hydrogen sulfide + organic disulfide ⇌ trioxidosulfanidosulfate(1-) + 2 holo-[acyl-carrier protein]  (intracellular)
   Genes: MetaCyc_GJUB_2909_MONOMER

70. MNXR63989_i, EC 2.3.1.181
   an octanoyl-[acp] + lipoylprotein ⇌ a [lipoyl-carrier protein] N6-octanoyl-L-lysine + holo-[acyl-carrier protein]  (intracellular)
   Genes: MetaCyc_GJUB_6266_MONOMER

71. MNXR63990_i, EC 2.8.1.8
   2 5'-deoxyadenosine + 2 L-methionine zwitterion + a [lipoyl-carrier protein] N6-lipoyl-L-lysine ⇌ 2 S-adenosyl-L-methionine + a [lipoyl-carrier protein] N6-octanoyl-L-lysine + 2 hydrogen sulfide  (intracellular)
   Genes: MetaCyc_GJUB_6263_MONOMER

72. MNXR62756_i, EC 2.3.1.-
   a [glycine-cleavage complex H protein] N6-octanoyl-L-lysine + lipoylprotein ⇌ a [lipoyl-carrier protein] N6-octanoyl-L-lysine + glycine cleavage system lipoyl carrier  (intracellular)

73. MNXR63877_i
   ATP + octanoate + lipoylprotein ⇌ diphosphate(3-) + AMP + a [lipoyl-carrier protein] N6-octanoyl-L-lysine  (intracellular)

74. MNXR55347_i, EC 6.2.1.3
   diphosphate(3-) + AMP + α-linolenoyl-CoA ⇌ CoA + ATP + alpha-linolenate  (intracellular)
   Genes: MetaCyc_GJUB_813_MONOMER or MetaCyc_GJUB_2583_MONOMER

75. MNXR62726_i, EC 6.2.1.3
   diphosphate(3-) + AMP + eicosapentaenoyl-CoA ⇌ CoA + all-cis-5,8,11,14,17-icosapentaenoate + ATP  (intracellular)
   Genes: MetaCyc_GJUB_813_MONOMER or MetaCyc_GJUB_2583_MONOMER

76. MNXR1994_i, EC 6.2.1.3
   caprate + CoA + ATP ⇌ diphosphate(3-) + AMP + decanoyl-CoA  (intracellular)

77. MNXR63112_i, EC 1.3.8.7
   an oxidized electron-transfer flavoprotein + decanoyl-CoA ⇌ a reduced electron-transfer flavoprotein + trans-dec-2-enoyl-CoA  (intracellular)
   Genes: MetaCyc_GJUB_6574_MONOMER or MetaCyc_GJUB_254_MONOMER or MetaCyc_GJUB_260_MONOMER or MetaCyc_GJUB_403_MONOMER or MetaCyc_GJUB_587_MONOMER or MetaCyc_GJUB_874_MONOMER or MetaCyc_GJUB_895_MONOMER or MetaCyc_GJUB_896_MONOMER or MetaCyc_GJUB_920_MONOMER or MetaCyc_GJUB_1303_MONOMER or MetaCyc_GJUB_1694_MONOMER or MetaCyc_GJUB_1702_MONOMER or MetaCyc_GJUB_1739_MONOMER or MetaCyc_GJUB_2149_MONOMER or MetaCyc_GJUB_2382_MONOMER or MetaCyc_GJUB_2505_MONOMER or MetaCyc_GJUB_2506_MONOMER or MetaCyc_GJUB_2788_MONOMER or MetaCyc_GJUB_2999_MONOMER or MetaCyc_GJUB_3180_MONOMER or MetaCyc_GJUB_3352_MONOMER or MetaCyc_GJUB_3455_MONOMER or MetaCyc_GJUB_3459_MONOMER or MetaCyc_GJUB_3469_MONOMER or MetaCyc_GJUB_3652_MONOMER or MetaCyc_GJUB_3653_MONOMER or MetaCyc_GJUB_3879_MONOMER or MetaCyc_GJUB_4409_MONOMER or MetaCyc_GJUB_4410_MONOMER or MetaCyc_GJUB_4496_MONOMER or MetaCyc_GJUB_4662_MONOMER or MetaCyc_GJUB_4767_MONOMER or MetaCyc_GJUB_4768_MONOMER or MetaCyc_GJUB_4780_MONOMER or MetaCyc_GJUB_4786_MONOMER or MetaCyc_GJUB_4897_MONOMER or MetaCyc_GJUB_4906_MONOMER or MetaCyc_GJUB_4912_MONOMER or MetaCyc_GJUB_4942_MONOMER or MetaCyc_GJUB_4949_MONOMER or MetaCyc_GJUB_4958_MONOMER or MetaCyc_GJUB_5146_MONOMER or MetaCyc_GJUB_5225_MONOMER or MetaCyc_GJUB_5393_MONOMER or MetaCyc_GJUB_5394_MONOMER or MetaCyc_GJUB_5409_MONOMER or MetaCyc_GJUB_5410_MONOMER or MetaCyc_GJUB_5479_MONOMER or MetaCyc_GJUB_5797_MONOMER or MetaCyc_GJUB_5798_MONOMER or MetaCyc_GJUB_5833_MONOMER or MetaCyc_GJUB_5836_MONOMER or MetaCyc_GJUB_5911_MONOMER

78. MNXR24757_i, EC 1.5.8.3
   H2O + an oxidized electron-transfer flavoprotein + sarcosine ⇌ a reduced electron-transfer flavoprotein + glycine + formaldehyde  (intracellular)

79. MNXR20180_i, EC 1.3.8.1
   crotonoyl-CoA(4-) + a reduced electron-transfer flavoprotein ⇌ an oxidized electron-transfer flavoprotein + butanoyl-CoA  (intracellular)

80. MNXR20413_i, EC 1.3.8.-
   an oxidized electron-transfer flavoprotein + glutaryl-CoA(5-) ⇌ a reduced electron-transfer flavoprotein + trans-glutaconyl-CoA  (intracellular)
   Genes: MetaCyc_GJUB_5025_MONOMER

81. MNXR20414_i, EC 1.3.8.6
   CO(2) + crotonoyl-CoA(4-) + a reduced electron-transfer flavoprotein ⇌ an oxidized electron-transfer flavoprotein + glutaryl-CoA(5-)  (intracellular)
   Genes: MetaCyc_GJUB_5025_MONOMER

82. MNXR61470_i, EC 1.5.5.1
   a reduced electron-transfer flavoprotein + L-glutamine residue ⇌ an ubiquinol + an oxidized electron-transfer flavoprotein  (intracellular)
   Genes: MetaCyc_GJUB_1593_MONOMER

83. MNXR61961_i, EC 1.1.5.2
   beta-D-glucose + L-glutamine residue ⇌ an ubiquinol + D-glucono-1,5-lactone  (intracellular)
   Genes: MetaCyc_GJUB_3304_MONOMER

84. MNXR61449_i, EC 1.10.2.2
   2 a reduced c-type cytochrome + L-glutamine residue ⇌ an ubiquinol + 2 ferricytochrome c  (intracellular)
   Genes: MetaCyc_GJUB_170_MONOMER

85. MNXR63984_i
   H(+) + an ubiquinol + (S)-1-pyrroline-5-carboxylate ⇌ L-proline + L-glutamine residue  (intracellular)
   Genes: MetaCyc_GJUB_2367_MONOMER

86. MNXR62045_i, EC 1.6.5.3
   5 H(+) + NADH(2-) + L-glutamine residue ⇌ 4 H(+) + an ubiquinol + NAD(+)  (intracellular)
   Genes: MetaCyc_GJUB_1458_MONOMER

87. MNXR63907_i, EC 1.10.3.10
   8 H(+) + 2 H2O + 2 L-glutamine residue ⇌ 8 H(+) + 2 an ubiquinol + dioxygen  (intracellular)
   Genes: MetaCyc_GJUB_5287_MONOMER or MetaCyc_GJUB_5288_MONOMER or MetaCyc_GJUB_5289_MONOMER or MetaCyc_GJUB_5290_MONOMER or MetaCyc_GJUB_5361_MONOMER or MetaCyc_GJUB_5362_MONOMER or MetaCyc_GJUB_5363_MONOMER or MetaCyc_GJUB_5364_MONOMER

88. MNXR21696_i, EC 2.1.1.64
   H(+) + an ubiquinol + S-adenosyl-L-homocysteine ⇌ S-adenosyl-L-methionine + a demethylated ubiquinol  (intracellular)
   Genes: MetaCyc_GJUB_1708_MONOMER

89. MNXR20781_i, EC 1.97.1.-
   S-adenosyl-L-methionine + an inactive ribonucleoside triphosphate reductase ⇌ an active ribonucleoside triphosphate reductase + 5'-deoxyadenosine + L-methionine zwitterion  (intracellular)
   Genes: MetaCyc_GJUB_2915_MONOMER

90. MNXR57577_i, EC 4.1.99.17
   3 H(+) + 5'-deoxyadenosine + formate + L-methionine zwitterion + 4-amino-2-methyl-5-phosphonatomethylpyrimidine(2-) + carbon monoxide ⇌ S-adenosyl-L-methionine + 5-amino-1-(5-phosphonato-D-ribosyl)imidazol-3-ium  (intracellular)
   Genes: MetaCyc_GJUB_6063_MONOMER

91. R02961, EC 2.1.1.72
   H(+) + DNA-6-Methyl-Amino-Purines + S-adenosyl-L-homocysteine ⇌ DNA-Adenines + S-adenosyl-L-methionine  (intracellular)
   Genes: MetaCyc_GJUB_6645_MONOMER or MetaCyc_GJUB_1622_MONOMER or MetaCyc_GJUB_2059_MONOMER or MetaCyc_GJUB_4069_MONOMER or MetaCyc_GJUB_6351_MONOMER

92. MNXR62389_i, EC 2.1.1.197
   S-adenosyl-L-homocysteine + malonyl-CoA methyl ester ⇌ S-adenosyl-L-methionine + malonyl-CoA  (intracellular)

93. MNXR61852_i, EC 6.4.1.2
   H(+) + ADP + phosphate + malonyl-CoA ⇌ acetyl-CoA(4-) + ATP + bicarbonate  (intracellular)
   Genes: MetaCyc_GJUB_6586_MONOMER or MetaCyc_GJUB_546_MONOMER or MetaCyc_GJUB_624_MONOMER or MetaCyc_GJUB_5910_MONOMER or MetaCyc_GJUB_1528_MONOMER or MetaCyc_GJUB_4538_MONOMER

94. MNXR62080_i, EC 6.4.1.3
   H(+) + ADP + phosphate + (S)-methylmalonyl-CoA ⇌ ATP + bicarbonate + propanoyl-CoA  (intracellular)
   Genes: MetaCyc_GJUB_2196_MONOMER

95. MNXR6776_i, EC 4.1.1.31
   oxaloacetate + phosphate ⇌ bicarbonate + phosphoenolpyruvate  (intracellular)
   Genes: MetaCyc_GJUB_5943_MONOMER

96. MNXR61460_i, EC 1.2.1.27
   H(+) + NADH(2-) + bicarbonate + propanoyl-CoA ⇌ CoA + H2O + 2-methyl-3-oxopropanoate + NAD(+)  (intracellular)
   Genes: MetaCyc_GJUB_1153_MONOMER or MetaCyc_GJUB_1573_MONOMER or MetaCyc_GJUB_5625_MONOMER

97. L-Histidinol:NAD+ oxidoreductase, EC 1.1.1.23
   3 H(+) + 2 NADH(2-) + L-histidine zwitterion ⇌ L-histidinol(1+) + H2O + 2 NAD(+)  (intracellular)
   Genes: AXYL_00190 or MetaCyc_GJUB_190_MONOMER or MetaCyc_GJUB_1399_MONOMER

98. L-iditol:NAD+ 2-oxidoreductase, EC 1.1.1.14
   H(+) + NADH(2-) + L-sorbopyranose ⇌ L-iditol + NAD(+)  (intracellular)
   Genes: MetaCyc_GJUB_2533_MONOMER

99. MNXR21907_i, EC 1.1.1.14
   H(+) + NADH(2-) + keto-D-fructose ⇌ D-glucitol + NAD(+)  (intracellular)
   Genes: MetaCyc_GJUB_2533_MONOMER

100. MNXR20352_i, EC 1.18.1.3
   H(+) + 2 a reduced [2Fe-2S] ferredoxin + NAD(+) ⇌ NADH(2-) + 2 an oxidized [2Fe-2S] ferredoxin  (intracellular)
   Genes: MetaCyc_GJUB_6836_MONOMER or MetaCyc_GJUB_2470_MONOMER

101. MNXR9877_i, EC 3.6.1.18, 3.6.1.22, 3.6.1.9
   2 H(+) + AMP + NMNH ⇌ NADH(2-) + H2O  (intracellular)
   Genes: MetaCyc_GJUB_2673_MONOMER or MetaCyc_GJUB_3282_MONOMER

102. MNXR22092_i, EC 1.18.1.3
   H(+) + a reduced 2[4Fe-4s] ferredoxin + NAD(+) ⇌ NADH(2-) + an oxidized 2[4Fe-4s] ferredoxin  (intracellular)
   Genes: MetaCyc_GJUB_6836_MONOMER or MetaCyc_GJUB_2470_MONOMER

103. MNXR22349_i
   NADH(2-) + H2O ⇌ (6R)-6beta-hydroxy-1,4,5,6-tetrahydronicotinamide adenine dinucleotide  (intracellular)

104. MNXR22348_i
   NADH(2-) + H2O ⇌ (6S)-6beta-hydroxy-1,4,5,6-tetrahydronicotinamide adenine dinucleotide  (intracellular)

105. 3-methyl-2-oxobutanoate:NAD+ oxidoreductase (CoA-mehtylpropanoylating), EC 1.2.1.25
   CoA + 3-methyl-2-oxobutanoate + NAD(+) ⇌ NADH(2-) + CO(2) + isobutyryl-CoA  (intracellular)
   Genes: MetaCyc_GJUB_4900_MONOMER

106. MNXR61463_i, EC 1.2.4.4
   H(+) + 3-methyl-2-oxobutanoate + an [apo BCAA dehydrogenase E2 protein] N6-lipoyl-L-lysine ⇌ an [apo BCAA dehydrogenase E2 protein] N6-S-[2-methylpropanoyl]dihydrolipoyl-L-lysine + CO(2)  (intracellular)
   Genes: MetaCyc_GJUB_2629_MONOMER or MetaCyc_GJUB_2630_MONOMER

107. MNXR19382_i, EC 2.3.1.168
   isobutyryl-CoA + an [apo BCAA dehydrogenase E2 protein] N6-dihydrolipoyl-L-lysine ⇌ an [apo BCAA dehydrogenase E2 protein] N6-S-[2-methylpropanoyl]dihydrolipoyl-L-lysine + CoA  (intracellular)
   Genes: MetaCyc_GJUB_2631_MONOMER

108. MNXR62641_i, EC 2.5.1.3
   2 H(+) + 2-Methyl-4-amino-5-hydroxymethylpyrimidine diphosphate + (R,Z)- 2-(2-carboxy-4-methylthiazol-5(2H)-ylidene)ethyl phosphate ⇌ diphosphate(3-) + CO(2) + thiamine(1+) monophosphate(2-)  (intracellular)
   Genes: MetaCyc_GJUB_601_MONOMER

109. MNXR62640_i, EC 2.5.1.3
   2 H(+) + 2-Methyl-4-amino-5-hydroxymethylpyrimidine diphosphate + 2-(2-carboxy-4-methylthiazol-5-yl)ethyl phosphate ⇌ diphosphate(3-) + CO(2) + thiamine(1+) monophosphate(2-)  (intracellular)
   Genes: MetaCyc_GJUB_601_MONOMER

110. MNXR58298_i, EC 1.2.99.2
   H2O + carbon monoxide + an oxidized electron acceptor ⇌ CO(2) + AH2  (intracellular)
   Genes: MetaCyc_GJUB_6303_MONOMER or MetaCyc_GJUB_2474_MONOMER or MetaCyc_GJUB_2475_MONOMER

111. succinate:acceptor oxidoreductase, EC 1.3.99.1
   AH2 + fumarate(2-) ⇌ succinate(2-) + an oxidized electron acceptor  (intracellular)
   Genes: AXYL_01143 or AXYL_01144 or AXYL_01145 or AXYL_01146 or AXYL_01629 or AXYL_01630 or AXYL_01631 or AXYL_01632 or AXYL_02698 or MetaCyc_GJUB_1146_MONOMER or MetaCyc_GJUB_1145_MONOMER or MetaCyc_GJUB_1629_MONOMER or MetaCyc_GJUB_1631_MONOMER or MetaCyc_GJUB_1632_MONOMER or MetaCyc_GJUB_5678_MONOMER

112. MNXR61909_i, EC 1.3.99.-
   crotonobetainyl-CoA + AH2 ⇌ gamma-butyrobetainyl-CoA + an oxidized electron acceptor  (intracellular)

113. MNXR63868_i, EC 2.8.3.-
   4-(trimethylammonio)butanoate + L-carnitinyl-CoA ⇌ (R)-carnitine + gamma-butyrobetainyl-CoA  (intracellular)

114. MNXR62007_i, EC 6.2.1.-
   diphosphate(3-) + AMP + L-carnitinyl-CoA ⇌ CoA + (R)-carnitine + ATP  (intracellular)
   Genes: MetaCyc_GJUB_5753_MONOMER

115. MNXR63499_i, EC 1.97.1.-
   H(+) + HSO(3)(-) + hydrogen sulfide + an oxidized electron acceptor ⇌ AH2 + trioxidosulfanidosulfate(1-)  (intracellular)
   Genes: MetaCyc_GJUB_2909_MONOMER

116. ammonia monooxygenase, EC 1.14.99.39
   H2O + hydroxylamine + an oxidized electron acceptor ⇌ NH4(+) + AH2 + dioxygen  (intracellular)

117. MNXR63289_i
   H(+) + 2-acetyllactate + an oxidized electron acceptor ⇌ CO(2) + butane-2,3-dione + AH2  (intracellular)

118. MNXR62255_i
   2 H(+) + ascorbate + an oxidized electron acceptor ⇌ AH2 + Ascorbate radical  (intracellular)

119. D-Gluconate:acceptor 2-oxidoreductase, EC 1.1.99.3
   AH2 + 2-dehydro-D-gluconate ⇌ D-gluconate + an oxidized electron acceptor  (intracellular)
   Genes: MetaCyc_GJUB_3688_MONOMER or MetaCyc_GJUB_3689_MONOMER or MetaCyc_GJUB_6146_MONOMER

120. MNXR63511_i, EC 1.97.1.-
   tetrathionate(2-) + AH2 ⇌ 2 trioxidosulfanidosulfate(1-) + an oxidized electron acceptor  (intracellular)
   Genes: MetaCyc_GJUB_2439_MONOMER

121. NADPH:acceptor oxidoreductase, EC 1.6.99.1, 1.6.99.6
   H(+) + NADPH + an oxidized electron acceptor ⇌ AH2 + NADP(+)  (intracellular)
   Genes: MetaCyc_GJUB_2369_MONOMER

122. L-sorbose:acceptor 1-oxidoreductase, EC 1.1.99.32
   AH2 + L-xylo-hexos-2-ulose ⇌ L-sorbopyranose + an oxidized electron acceptor  (intracellular)
   Genes: MetaCyc_GJUB_3571_MONOMER

123. D-Sorbitol:(acceptor) 1-oxidoreductase, EC 1.1.99.21
   AH2 + L-sorbopyranose ⇌ D-glucitol + an oxidized electron acceptor  (intracellular)